Fatty acid elongation in an organism or community that the file does not name
Subsystem of gapfilled_cpd15533_c0 (C-CoMP-STC/GEM-mit1002), a genome-scale metabolic model of an organism or community that the file does not name. It holds 15 reactions and 11 genes.
The model file names no subsystems; reactions are grouped by the subsystem or pathway that their identifiers have in BiGG, VMH, KEGG or MetaCyc, so a group may be only a fragment of its pathway.

1. Hexanoyl-CoA:acetyl-CoA C-acyltransferase, EC 2.3.1.16
   Acetyl-CoA + Hexanoyl-CoA <-> CoA + 3-Oxooctanoyl-CoA  (cytosol)
   Genes: 1682 or 554 or 1247 or 1607

2. (S)-Hydroxydecanoyl-CoA hydro-lyase, EC 4.2.1.17, 4.2.1.74
   (S)-Hydroxydecanoyl-CoA <-> H2O + (2E)-Decenoyl-CoA  (cytosol)
   Genes: 1273 or 555 or 2174 or 1681 or 1248 or 2481

3. (S)-3-Hydroxydodecanoyl-CoA hydro-lyase, EC 4.2.1.17, 4.2.1.74
   (S)-3-Hydroxydodecanoyl-CoA <-> H2O + (2E)-Dodecenoyl-CoA  (cytosol)
   Genes: 1273 or 555 or 2174 or 1681 or 1248 or 2481

4. (S)-3-Hydroxyhexadecanoyl-CoA hydro-lyase, EC 4.2.1.17, 4.2.1.74
   (S)-3-Hydroxyhexadecanoyl-CoA <-> H2O + (2E)-Hexadecenoyl-CoA  (cytosol)
   Genes: 1273 or 555 or 2174 or 1681 or 1248 or 2481

5. Octanoyl-CoA:acetyl-CoA C-acyltransferase, EC 2.3.1.16
   Acetyl-CoA + Octanoyl-CoA <-> CoA + 3-Oxodecanoyl-CoA  (cytosol)
   Genes: 1682 or 554 or 1247 or 1682 or 554 or 1247 or 1607

6. myristoyl-CoA:acetylCoA C-myristoyltransferase, EC 2.3.1.155, 2.3.1.16
   Acetyl-CoA + Myristoyl-CoA <-> CoA + 3-Oxopalmitoyl-CoA  (cytosol)
   Genes: 1682 or 554 or 1247 or 1607

7. (S)-3-Hydroxyhexadecanoyl-CoA:NAD+ oxidoreductase, EC 1.1.1.211, 1.1.1.35
   NAD + (S)-3-Hydroxyhexadecanoyl-CoA <-> NADH + H+ + 3-Oxopalmitoyl-CoA  (cytosol)

8. (S)-Hydroxyoctanoyl-CoA hydro-lyase, EC 4.2.1.17, 4.2.1.74
   (S)-Hydroxyoctanoyl-CoA <-> H2O + (2E)-Octenoyl-CoA  (cytosol)
   Genes: 1273 or 555 or 2174 or 1681 or 1248 or 2481

9. Decanoyl-CoA:acetyl-CoA C-acyltransferase, EC 2.3.1.16
   Acetyl-CoA + Decanoyl-CoA <-> CoA + 3-Oxododecanoyl-CoA  (cytosol)
   Genes: 1682 or 554 or 1247 or 1682 or 554 or 1247 or 1607

10. (S)-Hydroxyhexanoyl-CoA:NAD+ oxidoreductase, EC 1.1.1.211, 1.1.1.35
   NAD + (S)-Hydroxyhexanoyl-CoA <-> NADH + H+ + 3-Oxohexanoyl-CoA  (cytosol)
   Genes: 1681 or 1248 or 555

11. butanoyl-CoA:acetyl-CoA C-butanoyltransferase, EC 2.3.1.16, 2.3.1.9
   Acetyl-CoA + Butyryl-CoA <-> CoA + 3-Oxohexanoyl-CoA  (cytosol)
   Genes: 1682 or 554 or 1247 or 1682 or 1607

12. Palmitoyl-CoA hydrolase, EC 3.1.2.2, 3.1.2.22
   H2O + Palmitoyl-CoA -> CoA + H+ + Palmitate  (cytosol)
   Genes: 1938

13. (S)-3-Hydroxytetradecanoyl-CoA hydro-lyase, EC 4.2.1.17, 4.2.1.74
   (S)-3-Hydroxytetradecanoyl-CoA <-> H2O + (2E)-Tetradecenoyl-CoA  (cytosol)
   Genes: 1273 or 555 or 2174 or 1681 or 1248 or 2481

14. (S)-Hydroxyhexanoyl-CoA hydro-lyase, EC 4.2.1.-, 4.2.1.17, 4.2.1.74
   (S)-Hydroxyhexanoyl-CoA <-> H2O + (2E)-Hexenoyl-CoA  (cytosol)
   Genes: 1273 or 555 or 2174 or 1681 or 1248 or 2481

15. Lauroyl-CoA:acetyl-CoA C-acyltransferase, EC 2.3.1.16
   Acetyl-CoA + Lauroyl-CoA <-> CoA + 3-Oxotetradecanoyl-CoA  (cytosol)
   Genes: 1607 or 1682 or 554 or 1247 or 1682 or 554 or 1247

Genes: 1682, 554, 1247, 1607, 1273, 555, 2174, 1681, 1248, 2481, 1938